One subsystem of Coproplasma_avistercoris_corn_gapFilled_adapted (ParkinsonLab/Chicken_microbiome), a genome-scale metabolic model of an organism or community that the file does not name: 4 reactions and 4 genes.

- NAD + CoA + Acetaldehyde <=> H+ + Acetyl-CoA + NADH in the cytosol. acetaldehyde:NAD+ oxidoreductase (CoA-acetylating) (EC 1.2.1.10), encoded by k141_657_650_3226.
- NAD + Glycerol <=> H+ + NADH + D-Glyceraldehyde in the cytosol. Glycerol:NAD+ oxidoreductase (EC 1.1.1.21, 1.1.1.139), encoded by k141_526_7344_8171 or k141_657_650_3214.
- NAD + CoA + Butanal <=> H+ + NADH + Butyryl-CoA in the cytosol. butanal:NAD+ oxidoreductase (CoA-acylating) (EC 1.2.1.57), encoded by k141_657_656_3214.
- H+ + NADH + Propanal <=> NAD + Optal in the cytosol. Propane-1,3-diol:NAD+ 1-oxidoreductase (EC 1.1.1.202), encoded by k141_657_650_3214.

Genes: k141_657_650_3226, k141_526_7344_8171, k141_657_650_3214, k141_657_656_3214

Subsystem: pyruvate fermentation to ethanol III